AGORA2 Escherichia coli O104 H4 str 11 4632 C4: Geraniol degradation
Organism: Escherichia coli O104 H4 str 11 4632 C4
4 reactions and 9 genes.

- Geranyl diphosphate + Water <-> (3R)-Linalool + Diphosphate in the cytosol. geranyl-diphosphate diphosphate-lyase [(3R)-linalool-forming], encoded by EUNG_RS21235 or WP_001386685.1.
- Water + Nicotinamide adenine dinucleotide + trans-Citral <-> Geranic acid + 2 proton + Nicotinamide adenine dinucleotide - reduced in the cytosol. geranial:NAD+ oxidoreductase, encoded by WP_000799956.1 or EUNG_RS07175 or WP_001289162.1.
- 3-Hydroxy-5-methylhex-4-enoyl-CoA + Nicotinamide adenine dinucleotide <-> 5-Methyl-3-oxo-4-hexenoyl-CoA + proton + Nicotinamide adenine dinucleotide - reduced in the cytosol. 3-hydroxy-5-methylhex-4-enoyl-CoA:NAD+ oxidoreductase, encoded by EUNG_RS04700 or EUNG_RS12920.
- 3-Hydroxy-3-(4-methylpent-3-en-1-yl)glutaryl-CoA <-> 7-Methyl-3-oxo-6-octenoyl-CoA + Acetate in the cytosol. 3-hydroxy-3-(4-methylpent-3-en-1-yl)glutaryl-CoA acetate-lyase, encoded by EUNG_RS08120 or WP_000224714.1.